One subsystem of Zm_model_april_27_anaerobic_GF_2026 (nnguyen3/Zmobilis-OptKnock), a genome-scale metabolic model of Zymomonas mobilis subsp. mobilis ZM4 = ATCC 31821: 14 reactions and 26 genes.

reaction | equation | compartment | EC | gene rule | PMID
Sulfate adenyltransferase | ATP + H2O + Sulfate + GTP => Phosphate + GDP + Diphosphate + Adenosine 5'-phosphosulfate | cytosol | 2.7.7.4 | (ZMO1_ZMO0005 and ZMO1_ZMO0004) or ZMO1_ZMO0516 or ZMO1_ZMO1471 | -
Adenylyl-sulfate kinase | ATP + Adenosine 5'-phosphosulfate => H+ + ADP + 3'-Phosphoadenylyl sulfate | cytosol | 2.7.1.25 | ZMO1_ZMO0003 | -
Phosphoadenylyl-sulfate reductase (thioredoxin) | 3'-Phosphoadenylyl sulfate + Reduced thioredoxin => 2 H+ + Sulfite + Oxidized thioredoxin + Adenosine 3',5'-bisphosphate | cytosol | 1.8.4.8 | ZMO1_ZMO0007 and ZMO1_ZMO1097 | -
3',5'-bisphosphate nucleotidase | Adenosine 3',5'-bisphosphate + H2O => Phosphate + AMP | cytosol | 3.1.3.7, 3.1.3.97 | ZMO1_ZMO0734 | -
Sulfite reductase (NADPH2) | 5 H+ + Sulfite + 3 Nicotinamide adenine dinucleotide phosphate - reduced => Hydrogen sulfide + 3 Nicotinamide adenine dinucleotide phosphate + 3 H2O | cytosol | 1.8.1.2 | ZMO1_ZMO0009 and ZMO1_ZMO0008 | -
Cysteine synthase | Hydrogen sulfide + O-Acetyl-L-serine => Acetate + H+ + L-Cysteine | cytosol | 2.5.1.47, 2.5.1.65 | ZMO1_ZMO0748 or ZMO1_ZMO0821 or ZMO1_ZMO0748 or ZMO1_ZMO0821 | -
Cysteine Desulfhydrase | L-Cysteine + H2O => Ammonium + Hydrogen sulfide + Pyruvate | cytosol | 4.4.1.1, 4.4.1.28, 4.4.1.8 | ZMO1_ZMO0327 or ZMO1_ZMO0676 | -
Cysteine transaminase | 2-Oxoglutarate + L-Cysteine => L-Glutamate + Mercaptopyruvate | cytosol | 2.6.1.1, 2.6.1.3 | ZMO1_ZMO0937 | -
3-mercaptopyruvate sulfurtransferase | Hydrogen cyanide + Mercaptopyruvate => Thiocyanate + H+ + Pyruvate | cytosol | 2.8.1.2 | ZMO1_ZMO0327 or ZMO1_ZMO1460 | -
Phosphoadenylyl-sulfate reductase (glutaredoxin) | Glutaredoxin (reduced) + 3'-Phosphoadenylyl sulfate => 2 H+ + Sulfite + Adenosine 3',5'-bisphosphate + Glutaredoxin (oxidized) | cytosol | 1.8.4.8 | (ZMO1_ZMO0007 and ZMO1_ZMO0753) or (ZMO1_ZMO0007 and ZMO1_ZMO1873) | -
Serine O-acetyltransferase | L-Serine + Acetyl-CoA <=> O-Acetyl-L-serine + Coenzyme A | cytosol | 2.3.1.30 | ZMO1_ZMO1730 | -
Alanyl aminopeptidase (cys-gly) | Cys Gly + H2O => L-Cysteine + Glycine | cytosol | 3.4.11.1, 3.4.11.2, 3.4.11.23 | ZMO1_ZMO1345 or ZMO1_ZMO1776 or ZMO1_ZMO0806 or ZMO1_ZMO1309 or ZMO1_ZMO1348 | -
L-cysteine sulfinic acid desulfurase | 2 H+ + 3-Sulfino-L-alanine => L-Alanine + Sulfur dioxide | cytosol | 4.1.1.12, 4.4.1.1 | ZMO1_ZMO0427 | -
D-cysteine desulfhydrase | D-Cysteine + H2O => Ammonium + Hydrogen sulfide + Pyruvate | cytosol | 4.4.1.15 | ZMO1_ZMO0585 | -

Genes: ZMO1_ZMO0327, ZMO1_ZMO0676, ZMO1_ZMO0005, ZMO1_ZMO0004, ZMO1_ZMO0516, ZMO1_ZMO1471, ZMO1_ZMO1730, ZMO1_ZMO0748, ZMO1_ZMO0821, ZMO1_ZMO0734, ZMO1_ZMO0007, ZMO1_ZMO1097, ZMO1_ZMO0009, ZMO1_ZMO0008, ZMO1_ZMO0003, ZMO1_ZMO1460, ZMO1_ZMO1345, ZMO1_ZMO1776, ZMO1_ZMO0806, ZMO1_ZMO1309, ZMO1_ZMO1348, ZMO1_ZMO0753, ZMO1_ZMO1873, ZMO1_ZMO0427, ZMO1_ZMO0585, ZMO1_ZMO0937

Subsystem: Cysteine Metabolism